1952454.0 (lanl/friendlyNets): Propanoate metabolism
Organism: Prevotellaceae bacterium UBA1633
6 reactions and 8 genes.
The model file names no subsystems; reactions are grouped by the subsystem or pathway that their identifiers have in BiGG, VMH, KEGG or MetaCyc, so a group may be only a fragment of its pathway.

reaction | equation | compartment | EC | gene rule | PMID
rxn00672_c0: (S)-methylmalonyl-CoA carboxy-lyase (propanoyl-CoA-forming) | D-methylmalonyl-CoA + H+ -> Propionyl-CoA + CO2 | cytosol | 4.1.1.41, 4.1.1.94, 7.2.4.3 | MCI7777642.1 or MCI7777639.1 | -
rxn04794_c0: propanoyl-CoA:formate C-propanoyltransferase | CoA + 2-Oxobutyrate <-> Formate + Propionyl-CoA | cytosol | 2.3.1.-, 2.3.1.54 | MCI7777004.1 | -
rxn00670_c0: propanoyl-CoA:phosphate propanoyltransferase | Phosphate + Propionyl-CoA <-> Propionyl phosphate + CoA | cytosol | 2.3.1.-, 2.3.1.222, 2.3.1.8 | MCI7776531.1 | -
rxn00675_c0: Propionyladenylate:CoA propionyltransferase | Propionyladenylate + CoA -> AMP + H+ + Propionyl-CoA | cytosol | 6.2.1.1, 6.2.1.17 | MCI7776120.1 or MCI7776758.1 | -
rxn01615_c0: Propane-1,2-diol:NAD+ oxidoreductase | 1,2-Propanediol + NAD <-> L-Lactaldehyde + NADH + H+ | cytosol | 1.1.1.77 | MCI7775916.1 | -
rxn01710_c0: Propane-1,3-diol:NAD+ 1-oxidoreductase | Propanal + NADH + H+ <-> Optal + NAD | cytosol | 1.1.1.1, 1.1.1.202 | MCI7776291.1 | -